One subsystem of Lactobacillus casei strain W14 (Tjmoutinho/Lactobacillus), a genome-scale metabolic model of Lacticaseibacillus casei: 5 reactions and 6 genes.
The model file names no subsystems; reactions are grouped by the subsystem or pathway that their identifiers have in BiGG, VMH, KEGG or MetaCyc, so a group may be only a fragment of its pathway.

1. L-cysteinylglycine dipeptidase, EC 3.4.11.1, 3.4.11.2, 3.4.11.23
   H2O + Cys-Gly <=> Glycine + L-Cysteine  (cytosol)
   Genes: 1582__SBML_DOTVSBML_DOT__peg_._1004 or (1582__SBML_DOTVSBML_DOT__peg_._1892 or 1582__SBML_DOTVSBML_DOT__peg_._882)

2. L-Glutamate:L-cysteine gamma-ligase (ADP-forming), EC 6.3.2.2
   ATP + L-Glutamate + L-Cysteine => ADP + Phosphate + H+ + gamma-Glutamylcysteine  (cytosol)
   Genes: 1582__SBML_DOTVSBML_DOT__peg_._68

3. glutathione gamma-glutamylaminopeptidase, EC 2.3.2.2, 3.4.19.13
   L-Glutamate + Cys-Gly => H2O + GSH  (cytosol)

4. Glutathione:hydrogen-peroxide oxidoreductase, EC 1.11.1.9
   H2O2 + 2 GSH => 2 H2O + Oxidized glutathione  (cytosol)
   Genes: 1582__SBML_DOTVSBML_DOT__peg_._1213 or 1582__SBML_DOTVSBML_DOT__peg_._1213

5. Thiosulfate:thiol sulfurtransferase, EC 2.8.1.3
   2 GSH + H2S2O3 <=> H+ + Sulfite + Oxidized glutathione + H2S  (cytosol)
   Genes: 1582__SBML_DOTVSBML_DOT__peg_._159

Subsystem: Glutathione metabolism